Metabolic pathways - Streptococcus pneumoniae OXC141 (serotype 3) (part 4 of 4)
KEGG pathway snx01100
Organism: Streptococcus pneumoniae OXC141 (serotype 3) (Prokaryotes > Bacteria > Bacilli > Streptococcus)
Genes are placed on KEGG's reference pathway by orthology. The organism may not use every step.

Further reactions
- Cyclomaltodextrin <=> Maltodextrin. Cyclomaltodextrin + H2O <=> Maltodextrin (R03122, EC 3.2.1.54). Catalysed by cyclomaltodextrinase / maltogenic alpha-amylase / neopullulanase: SPNOXC09450.
- Maltodextrin <=> Maltose. Maltodextrin + H2O <=> Maltose (R11262, EC 3.2.1.1, 3.2.1.133). Catalysed by alpha-amylase: SPNOXC12150; cyclomaltodextrinase / maltogenic alpha-amylase / neopullulanase: SPNOXC09450.
- Maltose <=> D-Glucose. Amylose + n D-Glucose <=> n Maltose (R05196, EC 2.4.1.25). Catalysed by 4-alpha-glucanotransferase: malQ.
- S-Adenosyl-L-homocysteine <=> S-Inosyl-L-homocysteine. S-Adenosyl-L-homocysteine + H2O <=> S-Inosyl-L-homocysteine + Ammonia (R00193, EC 3.5.4.28). Catalysed by 5-methylthioadenosine/S-adenosylhomocysteine deaminase: SPNOXC11900.
- Tetrahydrobiopterin <=> 7,8-Dihydrobiopterin. Tetrahydrobiopterin + NADP+ <=> 7,8-Dihydrobiopterin + NADPH + H+ (R11765, EC 1.5.1.3). Catalysed by dihydrofolate reductase: dyr.
- N-Acetylneuraminate <=> N-Acetyl-D-mannosamine. N-Acetylneuraminate <=> N-Acetyl-D-mannosamine + Pyruvate (R01811, EC 4.1.3.3). Catalysed by N-acetylneuraminate lyase: nanH (SPNOXC14730).
- Galactosylceramide <=> GM4. Galactosylceramide + N-Acetylneuraminate <=> GM4 + H2O (R04018, EC 3.2.1.18). Catalysed by sialidase-1: nanB (SPNOXC14830), nanA (SPNOXC14880).
- Galactosylceramide <=> Sulfatide. Sulfatide + H2O <=> Galactosylceramide + Sulfate (R04856, EC 3.1.6.1). Catalysed by arylsulfatase: SPNOXC15830.
- Propanoate <=> Propanoyl phosphate. ATP + Propanoate <=> ADP + Propanoyl phosphate (R01353, EC 2.7.2.1). Catalysed by acetate kinase: ackA.
- D-Galactosamine 6-phosphate <=> D-Tagatose 6-phosphate. D-Galactosamine 6-phosphate + H2O <=> D-Tagatose 6-phosphate + Ammonia (R08365, EC 3.5.99.-). Catalysed by D-galactosamine 6-phosphate deaminase/isomerase: agaS (SPNOXC01020).
- D-Tagatose 6-phosphate <=> D-Tagatose 1,6-bisphosphate. D-Tagatose 6-phosphate + ATP <=> D-Tagatose 1,6-bisphosphate + ADP (R03236, EC 2.7.1.11, 2.7.1.144). Catalysed by 6-phosphofructokinase 1: pfk; tagatose 6-phosphate kinase: lacC2 (SPNOXC10680).
- D-Tagatose 1,6-bisphosphate <=> D-Glyceraldehyde 3-phosphate. D-Tagatose 1,6-bisphosphate <=> Glycerone phosphate + D-Glyceraldehyde 3-phosphate (R01069, EC 4.1.2.40). Catalysed by tagatose 1,6-diphosphate aldolase: lacD2 (SPNOXC10670).
- D-Tagatose 6-phosphate <=> D-Tagatose 1,6-bisphosphate. CTP + D-Tagatose 6-phosphate <=> CDP + D-Tagatose 1,6-bisphosphate (R03237, EC 2.7.1.11). Catalysed by 6-phosphofructokinase 1: pfk.
- D-Tagatose 6-phosphate <=> D-Tagatose 1,6-bisphosphate. UTP + D-Tagatose 6-phosphate <=> UDP + D-Tagatose 1,6-bisphosphate (R03238, EC 2.7.1.11). Catalysed by 6-phosphofructokinase 1: pfk.
- D-Tagatose 6-phosphate <=> D-Tagatose 1,6-bisphosphate. ITP + D-Tagatose 6-phosphate <=> IDP + D-Tagatose 1,6-bisphosphate (R03239, EC 2.7.1.11). Catalysed by 6-phosphofructokinase 1: pfk.
- myo-Inositol 4-phosphate <=> myo-Inositol. myo-Inositol 4-phosphate + H2O <=> myo-Inositol + Orthophosphate (R01186, EC 3.1.3.25). Catalysed by myo-inositol-1(or 4)-monophosphatase: SPNOXC12350.
- Glycerone <=> Glycerone phosphate. Phosphoenolpyruvate + Glycerone <=> Pyruvate + Glycerone phosphate (R01012, EC 2.7.1.121). Catalysed by phosphoenolpyruvate---glycerone phosphotransferase subunit DhaM: SPNOXC10550.
- Glycerone <=> Glycerol. Glycerol + NAD+ <=> Glycerone + NADH + H+ (R01034, EC 1.1.1.6). Catalysed by glycerol dehydrogenase: gldA (SPNOXC02760).
- Agmatine <=> N-Carbamoylputrescine. Agmatine + H2O <=> N-Carbamoylputrescine + Ammonia (R01416, EC 3.5.3.12). Catalysed by agmatine deiminase: SPNOXC08280.
- N-Carbamoylputrescine <=> Putrescine. N-Carbamoylputrescine + H2O <=> Putrescine + CO2 + Ammonia (R01152, EC 3.5.1.53). Catalysed by N-carbamoylputrescine amidase: SPNOXC08290.
- Carboxyspermidine <=> Spermidine. Carboxyspermidine <=> Spermidine + CO2 (R09081, EC 4.1.1.96). Catalysed by carboxynorspermidine decarboxylase: SPNOXC08270.
- Agmatine <=> N1-[(S)-3-amino-3-carboxypropyl]agmatine. N1-[(S)-3-amino-3-carboxypropyl]agmatine + NADP+ + H2O <=> Agmatine + L-Aspartate 4-semialdehyde + NADPH + H+ (R13291, EC 1.5.1.55). Catalysed by carboxyaminopropylagmatine dehydrogenase: SPNOXC08260.
- 3,4-Dihydroxymandelaldehyde <=> 3,4-Dihydroxyphenylethyleneglycol. 3,4-Dihydroxyphenylethyleneglycol + NAD+ <=> 3,4-Dihydroxymandelaldehyde + NADH + H+ (R04880, EC 1.1.1.1). Catalysed by acetaldehyde dehydrogenase / alcohol dehydrogenase: adhE; alcohol dehydrogenase, propanol-preferring: adhP.
- 3'-Phosphoadenylyl sulfate <=> Adenylyl sulfate. 3'-Phosphoadenylyl sulfate + H2O <=> Adenylyl sulfate + Orthophosphate (R00508, EC 3.1.3.7). Catalysed by bifunctional oligoribonuclease and PAP phosphatase NrnA: SPNOXC11620.
- Lactose <=> alpha-D-Glucose + D-Galactose. Lactose + H2O <=> alpha-D-Glucose + D-Galactose (R01678, EC 3.2.1.23). Catalysed by beta-galactosidase: SPNOXC05930.
- Lactose <=> Lactose 6'-phosphate. Protein N(pi)-phospho-L-histidine + Lactose <=> Protein histidine + Lactose 6'-phosphate (R04393, EC 2.7.1.207). Catalysed by lactose PTS system EIIA component: lacF (SPNOXC10650); lactose PTS system EIICB component: lacE2 (SPNOXC10640).
- Lactose 6'-phosphate <=> D-Galactose 6-phosphate. Lactose 6'-phosphate + H2O <=> beta-D-Glucose + D-Galactose 6-phosphate (R03256, EC 3.2.1.85). Catalysed by 6-phospho-beta-galactosidase: lacG2 (SPNOXC10630).
- D-Galactose 6-phosphate <=> D-Tagatose 6-phosphate (R03240, EC 5.3.1.26). Catalysed by galactose-6-phosphate isomerase: lacB1 (SPNOXC10690), lacA (SPNOXC10700).
- Raffinose <=> Sucrose. Raffinose + H2O <=> D-Galactose + Sucrose (R01103, EC 3.2.1.22). Catalysed by alpha-galactosidase: aga (SPNOXC16690), SPNOXC19060.
- Raffinose <=> Melibiose. Raffinose + H2O <=> Melibiose + D-Fructose (R02410, EC 3.2.1.26). Catalysed by beta-fructofuranosidase: scrB, SPNOXC15690.
- Melibiose <=> D-Glucose. Melibiose + H2O <=> D-Galactose + D-Glucose (R01101, EC 3.2.1.22). Catalysed by alpha-galactosidase: aga, SPNOXC19060.
- Stachyose <=> D-Gal alpha 1->6D-Gal alpha 1->6D-Glucose. Stachyose + H2O <=> D-Gal alpha 1->6D-Gal alpha 1->6D-Glucose + D-Fructose (R03635, EC 3.2.1.26). Catalysed by beta-fructofuranosidase: scrB, SPNOXC15690.
- D-Gal alpha 1->6D-Gal alpha 1->6D-Glucose <=> D-Galactose. D-Gal alpha 1->6D-Gal alpha 1->6D-Glucose + H2O <=> D-Galactose + Melibiose (R05549, EC 3.2.1.22). Catalysed by alpha-galactosidase: aga, SPNOXC19060.
- Raffinose <=> Stachyose. Stachyose + H2O <=> Raffinose + D-Galactose (R03634, EC 3.2.1.22). Catalysed by alpha-galactosidase: aga, SPNOXC19060.
- sn-Glycerol 3-phosphate <=> Glycerone phosphate. sn-Glycerol 3-phosphate + NAD+ <=> Glycerone phosphate + NADH + H+ (R00842, EC 1.1.1.94). Catalysed by glycerol-3-phosphate dehydrogenase (NAD(P)+): gpsA (SPNOXC18440).
- sn-Glycerol 3-phosphate <=> Glycerone phosphate. sn-Glycerol 3-phosphate + NADP+ <=> Glycerone phosphate + NADPH + H+ (R00844, EC 1.1.1.94). Catalysed by glycerol-3-phosphate dehydrogenase (NAD(P)+): gpsA.
- sn-Glycerol 3-phosphate <=> Glycerone phosphate. sn-Glycerol 3-phosphate + Oxygen <=> Glycerone phosphate + Hydrogen peroxide (R00846, EC 1.1.3.21). Catalysed by alpha-glycerophosphate oxidase: glpO (SPNOXC19280).
- sn-Glycerol 3-phosphate <=> Glycerol. ATP + Glycerol <=> ADP + sn-Glycerol 3-phosphate (R00847, EC 2.7.1.30). Catalysed by glycerol kinase: glpK (SPNOXC19290).
- sn-Glycerol 3-phosphate <=> 1-Acyl-sn-glycerol 3-phosphate. Acyl phosphate + sn-Glycerol 3-phosphate <=> 1-Acyl-sn-glycerol 3-phosphate + Orthophosphate (R12241, EC 2.3.1.275). Catalysed by acyl phosphate:glycerol-3-phosphate acyltransferase: SPNOXC07640.
- 1,2-Diacyl-sn-glycerol <=> 1,2-Diacyl-3-alpha-D-glucosyl-sn-glycerol. UDP-glucose + 1,2-Diacyl-sn-glycerol <=> UDP + 1,2-Diacyl-3-alpha-D-glucosyl-sn-glycerol (R10850, EC 2.4.1.337). Catalysed by 1,2-diacylglycerol 3-alpha-glucosyltransferase: SPNOXC09870.
- N-Acetyl-D-glucosamine 6-phosphate <=> D-Glucosamine 6-phosphate. N-Acetyl-D-glucosamine 6-phosphate + H2O <=> D-Glucosamine 6-phosphate + Acetate (R02059, EC 3.5.1.25). Catalysed by N-acetylglucosamine-6-phosphate deacetylase: SPNOXC18120.
- N-Acetyl-D-glucosamine 6-phosphate <=> N-Acetyl-D-mannosamine 6-phosphate (R02087, EC 5.1.3.9). Catalysed by N-acylglucosamine-6-phosphate 2-epimerase: SPNOXC14810.
- Lactosylceramide <=> Globotriaosylceramide. H2O + Globotriaosylceramide <=> D-Galactose + Lactosylceramide (R05961, EC 3.2.1.22). Catalysed by alpha-galactosidase: aga, SPNOXC19060.
- Globotriaosylceramide <=> Globoside. H2O + Globoside <=> N-Acetyl-D-galactosamine + Globotriaosylceramide (R05963, EC 3.2.1.52). Catalysed by hexosaminidase: strH, gcnA.
- GM3 <=> GM2. GM2 + H2O <=> GM3 + N-Acetyl-D-galactosamine (R06004, EC 3.2.1.52). Catalysed by hexosaminidase: strH, gcnA.
- CDP-diacylglycerol <=> Phosphatidylglycerophosphate. CDP-diacylglycerol + sn-Glycerol 3-phosphate <=> CMP + Phosphatidylglycerophosphate (R01801, EC 2.7.8.5). Catalysed by CDP-diacylglycerol---glycerol-3-phosphate 3-phosphatidyltransferase: pgsA (SPNOXC19640).
- Cardiolipin <=> Phosphatidylglycerol. 2 Phosphatidylglycerol <=> Cardiolipin + Glycerol (R07390, EC 2.7.8.-). Catalysed by cardiolipin synthase A/B: SPNOXC02240.
- D-Glucose 6-phosphate <=> D-Glucose. ATP + D-Glucose <=> ADP + D-Glucose 6-phosphate (R00299, EC 2.7.1.2). Catalysed by glucokinase: glkA.
- D-Glucose 6-phosphate <=> D-Fructose 6-phosphate (R00771, EC 5.3.1.9). Catalysed by glucose-6-phosphate isomerase: pgi.
- Lactosylceramide <=> Glucosylceramide. Lactosylceramide + H2O <=> Glucosylceramide + D-Galactose (R03355, EC 3.2.1.23). Catalysed by beta-galactosidase: SPNOXC05930.
- Lactosylceramide sulfate <=> Gangliotriaosylceramide-II3 sulfate. Gangliotriaosylceramide-II3 sulfate + H2O <=> Lactosylceramide sulfate + N-Acetyl-D-galactosamine (R12963, EC 3.2.1.52). Catalysed by hexosaminidase: strH, gcnA.
- Cys-Gly <=> Glycine + L-Cysteine. Cys-Gly + H2O <=> L-Cysteine + Glycine (R00899, EC 3.4.11.2). Catalysed by aminopeptidase N: pepN (SPNOXC07240).
- R-S-Cysteinylglycine <=> S-Substituted L-cysteine. R-S-Cysteinylglycine + H2O <=> S-Substituted L-cysteine + Glycine (R04951, EC 3.4.11.2). Catalysed by aminopeptidase N: pepN.
- Glutathione disulfide <=> Glutathione. 2 Glutathione + NADP+ <=> Glutathione disulfide + NADPH + H+ (R00115, EC 1.8.1.7). Catalysed by glutathione reductase (NADPH): gor (SPNOXC07100).
- Glutathione disulfide <=> Glutathione. Hydrogen peroxide + 2 Glutathione <=> Glutathione disulfide + 2 H2O (R00274, EC 1.11.1.9). Catalysed by glutathione peroxidase: SPNOXC03240.
- L-Fucose <=> L-Fuculose (R03163, EC 5.3.1.25, 5.3.1.3). Catalysed by L-fucose/D-arabinose isomerase: fucI (SPNOXC19030).
- L-Fuculose 1-phosphate <=> Glycerone phosphate. L-Fuculose 1-phosphate <=> Glycerone phosphate + (S)-Lactaldehyde (R02262, EC 4.1.2.17). Catalysed by L-fuculose-phosphate aldolase: SPNOXC19040.
- 4-Hydroxy-2-oxoglutarate <=> Glyoxylate. 4-Hydroxy-2-oxoglutarate <=> Pyruvate + Glyoxylate (R00470, EC 4.1.3.42). Catalysed by 2-dehydro-3-deoxyphosphogluconate aldolase / (4S)-4-hydroxy-2-oxoglutarate aldolase: kgdA.
- L-Asparagine <=> L-Aspartate. ATP + L-Aspartate + Ammonia <=> AMP + Diphosphate + L-Asparagine (R00483, EC 6.3.1.1). Catalysed by aspartate--ammonia ligase: asnA (SPNOXC17300).
- L-Asparagine <=> L-Aspartate. L-Asparagine + H2O <=> L-Aspartate + Ammonia (R00485, EC 3.5.1.1). Catalysed by L-asparaginase: asnB (SPNOXC17570).
- ITP <=> IMP. ITP + H2O <=> IMP + Diphosphate (R00720, EC 3.6.1.66). Catalysed by XTP/dITP diphosphohydrolase: SPNOXC16510.
- ITP <=> IDP. ATP + IDP <=> ADP + ITP (R00722, EC 2.7.4.6). Catalysed by nucleoside-diphosphate kinase: ndk.
- Ethanol <=> Acetaldehyde. Ethanol + NAD+ <=> Acetaldehyde + NADH + H+ (R00754, EC 1.1.1.1). Catalysed by acetaldehyde dehydrogenase / alcohol dehydrogenase: adhE; alcohol dehydrogenase, propanol-preferring: adhP.
- ADP-ribose <=> D-Ribose 5-phosphate. ADP-ribose + H2O <=> AMP + D-Ribose 5-phosphate (R01054, EC 3.6.1.13, 3.6.1.-). Catalysed by ADP-ribose diphosphatase: SPNOXC08900.
- Butanal <=> Butanoyl-CoA. Butanal + CoA + NAD+ <=> Butanoyl-CoA + NADH + H+ (R01172, EC 1.2.1.10). Catalysed by acetaldehyde dehydrogenase / alcohol dehydrogenase: adhE.
- L-Asparagine <=> 2-Oxosuccinamate. L-Asparagine + 2-Oxo acid <=> 2-Oxosuccinamate + L-Amino acid (R01346, EC 2.6.1.14). Catalysed by asparagine---oxo-acid transaminase: aspC (SPNOXC13550).
- Deoxycytidine <=> dCMP. dCMP + H2O <=> Deoxycytidine + Orthophosphate (R01664, EC 3.1.3.-). Catalysed by pyrimidine 5'-nucleotidase: SPNOXC10540.
- (R)-S-Lactoylglutathione <=> (R)-Lactate. (R)-S-Lactoylglutathione + H2O <=> Glutathione + (R)-Lactate (R01736, EC 3.1.2.6). Catalysed by hydroxyacylglutathione hydrolase: SPNOXC14450.
- O-Acetyl-L-homoserine <=> L-Homoserine. Acetyl-CoA + L-Homoserine <=> CoA + O-Acetyl-L-homoserine (R01776, EC 2.3.1.31). Catalysed by homoserine O-succinyltransferase/O-acetyltransferase: metA.
- O-Acetyl-L-homoserine <=> L-Homocysteine. O-Acetyl-L-homoserine + Thiosulfate + Thioredoxin + H+ <=> L-Homocysteine + Sulfite + Thioredoxin disulfide + Acetate (R02026). Catalysed by cystathionine gamma-synthase: SPNOXC13370.
- (S)-Lactaldehyde <=> Methylglyoxal. (S)-Lactaldehyde + NAD+ <=> Methylglyoxal + NADH + H+ (R10715, EC 1.1.1.6). Catalysed by glycerol dehydrogenase: gldA.
- Nicotinamide-beta-riboside <=> Nicotinamide. Nicotinamide-beta-riboside + Orthophosphate <=> Nicotinamide + alpha-D-Ribose 1-phosphate (R02294, EC 2.4.2.1). Catalysed by purine-nucleoside phosphorylase: punA; purine-nucleoside phosphorylase: deoD.
- Nicotinamide D-ribonucleotide <=> NAD+. ATP + Nicotinamide D-ribonucleotide <=> Diphosphate + NAD+ (R00137, EC 2.7.7.18). Catalysed by nicotinate-nucleotide adenylyltransferase: SPNOXC15370.
- L-Rhamnulose <=> L-Rhamnulose 1-phosphate. ATP + L-Rhamnulose <=> ADP + L-Rhamnulose 1-phosphate (R03014, EC 2.7.1.5). Catalysed by rhamnulokinase: fucK.
- Deoxycytidine <=> Deoxyuridine. Deoxycytidine + H2O <=> Deoxyuridine + Ammonia (R02485, EC 3.5.4.5). Catalysed by cytidine deaminase: cdd.
- Deoxyuridine <=> dUMP. ATP + Deoxyuridine <=> ADP + dUMP (R02099, EC 2.7.1.21). Catalysed by thymidine kinase: tdk.
- Deoxyuridine <=> dUMP. dUMP + H2O <=> Deoxyuridine + Orthophosphate (R02102, EC 3.1.3.-). Catalysed by pyrimidine 5'-nucleotidase: SPNOXC10540.
- Deoxyuridine <=> Uracil. Deoxyuridine + Orthophosphate <=> Uracil + 2-Deoxy-D-ribose 1-phosphate (R02484, EC 2.4.2.2, 2.4.2.1). Catalysed by pyrimidine-nucleoside phosphorylase: deoA; purine-nucleoside phosphorylase: punA; purine-nucleoside phosphorylase: deoD.
- (R)-S-Lactoylglutathione <=> Methylglyoxal. (R)-S-Lactoylglutathione <=> Glutathione + Methylglyoxal (R02530, EC 4.4.1.5). Catalysed by lactoylglutathione lyase: gloA (SPNOXC08640).
- beta-D-Fructose 6-phosphate <=> alpha-D-Glucose 6-phosphate. alpha-D-Glucose 6-phosphate <=> beta-D-Fructose 6-phosphate (R02740, EC 5.3.1.9). Catalysed by glucose-6-phosphate isomerase: pgi.
- 2-Deoxy-D-ribose 1-phosphate <=> 2-Deoxy-D-ribose 5-phosphate (R02749, EC 5.4.2.7). Catalysed by phosphopentomutase: deoB.
- 2-Deoxy-D-ribose 5-phosphate <=> D-Glyceraldehyde 3-phosphate. 2-Deoxy-D-ribose 5-phosphate <=> D-Glyceraldehyde 3-phosphate + Acetaldehyde (R01066, EC 4.1.2.4). Catalysed by deoxyribose-phosphate aldolase: deoC (SPNOXC07550).
- 3-Oxoacyl-[acyl-carrier protein] <=> (3R)-3-Hydroxyacyl-[acyl-carrier protein]. (3R)-3-Hydroxyacyl-[acyl-carrier protein] + NADP+ <=> 3-Oxoacyl-[acyl-carrier protein] + NADPH + H+ (R02767, EC 1.1.1.100). Catalysed by 3-oxoacyl-[acyl-carrier protein] reductase: fabG, SPNOXC07190.
- (3R)-3-Hydroxyacyl-[acyl-carrier protein] <=> trans-2,3-Dehydroacyl-[acyl-carrier protein]. (3R)-3-Hydroxyacyl-[acyl-carrier protein] <=> trans-2,3-Dehydroacyl-[acyl-carrier protein] + H2O (R10208, EC 4.2.1.59). Catalysed by 3-hydroxyacyl-[acyl-carrier-protein] dehydratase: fabZ.
- UDP-N-acetylmuramoyl-L-alanine <=> UDP-N-acetylmuramoyl-L-alanyl-D-glutamate. ATP + UDP-N-acetylmuramoyl-L-alanine + D-Glutamate <=> ADP + Orthophosphate + UDP-N-acetylmuramoyl-L-alanyl-D-glutamate (R02783, EC 6.3.2.9). Catalysed by UDP-N-acetylmuramoylalanine--D-glutamate ligase: murD (SPNOXC06310).
- UDP-N-acetylmuramoyl-L-alanyl-D-glutamate <=> UDP-N-acetylmuramoyl-L-alanyl-gamma-D-glutamyl-L-lysine. ATP + UDP-N-acetylmuramoyl-L-alanyl-D-glutamate + L-Lysine <=> ADP + Orthophosphate + UDP-N-acetylmuramoyl-L-alanyl-gamma-D-glutamyl-L-lysine (R02786, EC 6.3.2.7). Catalysed by UDP-N-acetylmuramoyl-L-alanyl-D-glutamate-L-lysine ligase: murE (SPNOXC13410).
- UDP-N-acetylmuramoyl-L-alanyl-gamma-D-glutamyl-L-lysine <=> UDPMurNAc(oyl-L-Ala-D-gamma-Glu-L-Lys-D-Ala-D-Ala). ATP + UDP-N-acetylmuramoyl-L-alanyl-gamma-D-glutamyl-L-lysine + D-Alanyl-D-alanine <=> ADP + Orthophosphate + UDPMurNAc(oyl-L-Ala-D-gamma-Glu-L-Lys-D-Ala-D-Ala) (R04573, EC 6.3.2.10). Catalysed by UDP-N-acetylmuramoyl-tripeptide--D-alanyl-D-alanine ligase: murF.
- UDPMurNAc(oyl-L-Ala-D-gamma-Glu-L-Lys-D-Ala-D-Ala) <=> MurAc(oyl-L-Ala-D-gamma-Glu-L-Lys-D-Ala-D-Ala)-diphospho-undecaprenol. UDPMurNAc(oyl-L-Ala-D-gamma-Glu-L-Lys-D-Ala-D-Ala) + di-trans,poly-cis-Undecaprenyl phosphate <=> UMP + MurAc(oyl-L-Ala-D-gamma-Glu-L-Lys-D-Ala-D-Ala)-diphospho-undecaprenol (R05629, EC 2.7.8.13). Catalysed by phospho-N-acetylmuramoyl-pentapeptide-transferase: mraY.
- MurAc(oyl-L-Ala-D-gamma-Glu-L-Lys-D-Ala-D-Ala)-diphospho-undecaprenol <=> Undecaprenyl-diphospho-N-acetylmuramoyl-(N-acetylglucosamine)-L-alanyl-gamma-D-glutamyl-L-lysyl-D-alanyl-D-alanine. MurAc(oyl-L-Ala-D-gamma-Glu-L-Lys-D-Ala-D-Ala)-diphospho-undecaprenol + UDP-N-acetyl-alpha-D-glucosamine <=> Undecaprenyl-diphospho-N-acetylmuramoyl-(N-acetylglucosamine)-L-alanyl-gamma-D-glutamyl-L-lysyl-D-alanyl-D-alanine + UDP (R05662, EC 2.4.1.227). Catalysed by UDP-N-acetylglucosamine--N-acetylmuramyl-(pentapeptide) pyrophosphoryl-undecaprenol N-acetylglucosamine transferase: murG.
- Undecaprenyl-diphospho-N-acetylmuramoyl-(N-acetylglucosamine)-L-alanyl-gamma-D-glutamyl-L-lysyl-D-alanyl-D-alanine <=> Undecaprenyl-diphospho-N-acetylmuramoyl-(N-acetylglucosamine)-L-alanyl-D-isoglutaminyl-L-lysyl-D-alanyl-D-alanine. ATP + Undecaprenyl-diphospho-N-acetylmuramoyl-(N-acetylglucosamine)-L-alanyl-gamma-D-glutamyl-L-lysyl-D-alanyl-D-alanine + Ammonia <=> ADP + Orthophosphate + Undecaprenyl-diphospho-N-acetylmuramoyl-(N-acetylglucosamine)-L-alanyl-D-isoglutaminyl-L-lysyl-D-alanyl-D-alanine (R05030, EC 6.3.5.13). Catalysed by lipid II isoglutaminyl synthase (glutamine-hydrolysing): SPNOXC13960; lipid II isoglutaminyl synthase (glutamine-hydrolysing): SPNOXC13950.
- Undecaprenyl-diphospho-N-acetylmuramoyl-(N-acetylglucosamine)-L-alanyl-gamma-D-glutamyl-L-lysyl-D-alanyl-D-alanine <=> Undecaprenyl-diphospho-N-acetylmuramoyl-(N-acetylglucosamine)-L-alanyl-gamma-D-glutamyl-L-lysyl-(L-alanyl)-D-alanyl-D-alanine. L-Alanyl-tRNA + Undecaprenyl-diphospho-N-acetylmuramoyl-(N-acetylglucosamine)-L-alanyl-gamma-D-glutamyl-L-lysyl-D-alanyl-D-alanine <=> tRNA(Ala) + Undecaprenyl-diphospho-N-acetylmuramoyl-(N-acetylglucosamine)-L-alanyl-gamma-D-glutamyl-L-lysyl-(L-alanyl)-D-alanyl-D-alanine (R08779, EC 2.3.2.10). Catalysed by serine/alanine adding enzyme: murM (SPNOXC05610).
- Undecaprenyl-diphospho-N-acetylmuramoyl-(N-acetylglucosamine)-L-alanyl-gamma-D-glutamyl-L-lysyl-(L-alanyl)-D-alanyl-D-alanine <=> Undecaprenyl-diphospho-N-acetylmuramoyl-(N-acetylglucosamine)-L-alanyl-gamma-D-glutamyl-L-lysyl-(L-alanyl-L-alanyl)-D-alanyl-D-alanine. L-Alanyl-tRNA + Undecaprenyl-diphospho-N-acetylmuramoyl-(N-acetylglucosamine)-L-alanyl-gamma-D-glutamyl-L-lysyl-(L-alanyl)-D-alanyl-D-alanine <=> tRNA(Ala) + Undecaprenyl-diphospho-N-acetylmuramoyl-(N-acetylglucosamine)-L-alanyl-gamma-D-glutamyl-L-lysyl-(L-alanyl-L-alanyl)-D-alanyl-D-alanine (R08780, EC 2.3.2.-). Catalysed by alanine adding enzyme: murN (SPNOXC05620).
- XTP <=> Xanthosine 5'-phosphate. XTP + H2O <=> Xanthosine 5'-phosphate + Diphosphate (R02720, EC 3.6.1.66). Catalysed by XTP/dITP diphosphohydrolase: SPNOXC16510.
- Pantetheine <=> Pantetheine 4'-phosphate. ATP + Pantetheine <=> ADP + Pantetheine 4'-phosphate (R02971, EC 2.7.1.33). Catalysed by type I pantothenate kinase: coaA.
- 3-Mercaptolactate <=> Mercaptopyruvate. 3-Mercaptolactate + NAD+ <=> Mercaptopyruvate + NADH + H+ (R03104, EC 1.1.1.27). Catalysed by L-lactate dehydrogenase: ldh.
- UDP-N-acetylmuramoyl-L-alanine <=> UDP-N-acetylmuramate. ATP + UDP-N-acetylmuramate + L-Alanine <=> ADP + Orthophosphate + UDP-N-acetylmuramoyl-L-alanine (R03193, EC 6.3.2.8). Catalysed by UDP-N-acetylmuramate--alanine ligase: murC (SPNOXC13330).
- O-Acetyl-L-homoserine <=> L-Cystathionine. O-Acetyl-L-homoserine + L-Cysteine <=> L-Cystathionine + Acetate (R03217, EC 2.5.1.48). Catalysed by cystathionine gamma-synthase: SPNOXC13370.
- Carbamate <=> Carbamoyl phosphate. ATP + Carbamate <=> ADP + Carbamoyl phosphate (R01395, EC 2.7.2.2, 6.3.5.5). Catalysed by carbamate kinase: arcC; carbamoyl-phosphate synthase large subunit: carB; carbamoyl-phosphate synthase small subunit: carA.
- D-Allulose 6-phosphate <=> D-Fructose 6-phosphate (R09031, EC 5.1.3.-). Catalysed by D-allulose-6-phosphate 3-epimerase: SPNOXC14200.
- L-Selenocysteine <=> L-Alanine + Hydrogen selenide. L-Selenocysteine + Reduced acceptor <=> Hydrogen selenide + L-Alanine + Acceptor (R03599, EC 4.4.1.16). Catalysed by cysteine desulfurase / selenocysteine lyase: csdB (SPNOXC07790).
- Glutaminyl-tRNA <=> L-Glutamyl-tRNA(Gln). Glutaminyl-tRNA + L-Glutamate + Orthophosphate + ADP <=> L-Glutamyl-tRNA(Gln) + L-Glutamine + ATP + H2O (R03905, EC 6.3.5.7). Catalysed by aspartyl-tRNA(Asn)/glutamyl-tRNA(Gln) amidotransferase subunit A: gatA (SPNOXC04230); aspartyl-tRNA(Asn)/glutamyl-tRNA(Gln) amidotransferase subunit B: gatB (SPNOXC04220); aspartyl-tRNA(Asn)/glutamyl-tRNA(Gln) amidotransferase subunit C: gatC (SPNOXC04240).
- L-Glutamyl-tRNA(Gln) <=> L-Glutamate. ATP + L-Glutamate + tRNA(Gln) <=> AMP + Diphosphate + L-Glutamyl-tRNA(Gln) (R03651, EC 6.1.1.24). Catalysed by nondiscriminating glutamyl-tRNA synthetase: gltX.
- Globoside <=> alpha-D-Galactosyl-(1->4)-beta-D-galactosyl-(1->4)-beta-D-glucosyl-(1<->1)-ceramide. alpha-D-Galactosyl-(1->4)-beta-D-galactosyl-(1->4)-beta-D-glucosyl-(1<->1)-ceramide + N-Acetyl-D-galactosamine <=> Globoside + H2O (R04184, EC 3.2.1.52). Catalysed by hexosaminidase: strH, gcnA.
- alpha-D-Galactosyl-(1->4)-beta-D-galactosyl-(1->4)-beta-D-glucosyl-(1<->1)-ceramide <=> Lactosylceramide. alpha-D-Galactosyl-(1->4)-beta-D-galactosyl-(1->4)-beta-D-glucosyl-(1<->1)-ceramide + H2O <=> D-Galactose + Lactosylceramide (R03618, EC 3.2.1.22). Catalysed by alpha-galactosidase: aga, SPNOXC19060.
- N-Acetyl-D-galactosaminyl-(N-acetylneuraminyl)-D-galactosyl-D-glucosylceramide <=> GM3. N-Acetyl-D-galactosaminyl-(N-acetylneuraminyl)-D-galactosyl-D-glucosylceramide + H2O <=> GM3 + N-Acetyl-D-galactosamine (R04586, EC 3.2.1.52). Catalysed by hexosaminidase: strH, gcnA.
- GM3 <=> Lactosylceramide. Lactosylceramide + N-Acetylneuraminate <=> GM3 + H2O (R03491, EC 3.2.1.18). Catalysed by sialidase-1: nanB, nanA.
- L-Selenocysteine <=> L-Selenocystathionine. O-Phosphorylhomoserine + L-Selenocysteine <=> L-Selenocystathionine + Orthophosphate (R04944, EC 2.5.1.48). Catalysed by cystathionine gamma-synthase: SPNOXC13370.
- L-Selenocystathionine <=> Selenohomocysteine. L-Selenocystathionine + H2O <=> Selenohomocysteine + Ammonia + Pyruvate (R04941, EC 4.4.1.13). Catalysed by cysteine-S-conjugate beta-lyase: SPNOXC13360.
- Selenohomocysteine <=> L-Selenomethionine. Selenohomocysteine + 5-Methyltetrahydropteroyltri-L-glutamate <=> L-Selenomethionine + Tetrahydropteroyltri-L-glutamate (R09365, EC 2.1.1.14). Catalysed by 5-methyltetrahydropteroyltriglutamate--homocysteine methyltransferase: metE.
- L-Selenomethionine <=> Selenomethionyl-tRNA(Met). ATP + L-Selenomethionine + tRNA(Met) <=> AMP + Diphosphate + Selenomethionyl-tRNA(Met) (R04773, EC 6.1.1.10). Catalysed by methionyl-tRNA synthetase: metG (SPNOXC07140).
- L-Selenocysteine <=> L-Selenocystathionine. O-Succinyl-L-homoserine + L-Selenocysteine <=> L-Selenocystathionine + Succinate (R04946, EC 2.5.1.48). Catalysed by cystathionine gamma-synthase: SPNOXC13370.
- GA2 <=> Lactosylceramide. GA2 + H2O <=> Lactosylceramide + N-Acetyl-D-galactosamine (R03492, EC 3.2.1.52). Catalysed by hexosaminidase: strH, gcnA.
- trans-3-Chloroallyl aldehyde <=> trans-3-Chloro-2-propene-1-ol. trans-3-Chloro-2-propene-1-ol + NAD+ <=> trans-3-Chloroallyl aldehyde + NADH + H+ (R05233, EC 1.1.1.1). Catalysed by acetaldehyde dehydrogenase / alcohol dehydrogenase: adhE; alcohol dehydrogenase, propanol-preferring: adhP.
- cis-3-Chloroallyl aldehyde <=> cis-3-Chloro-2-propene-1-ol. cis-3-Chloro-2-propene-1-ol + NAD+ <=> cis-3-Chloroallyl aldehyde + NADH + H+ (R05234, EC 1.1.1.1). Catalysed by acetaldehyde dehydrogenase / alcohol dehydrogenase: adhE; alcohol dehydrogenase, propanol-preferring: adhP.
- 4-Chlorocatechol <=> 5-Chloro-2-hydroxymuconic semialdehyde. 4-Chlorocatechol + Oxygen <=> 5-Chloro-2-hydroxymuconic semialdehyde (R05406, EC 1.13.11.2). Catalysed by catechol 2,3-dioxygenase: SPNOXC01040.
- (R)-Lipoate <=> Lipoyl-AMP. ATP + (R)-Lipoate <=> Diphosphate + Lipoyl-AMP (R07770, EC 6.3.1.20). Catalysed by lipoate---protein ligase: SPNOXC10440.
- N-Acetyl-D-galactosamine <=> N-Acetyl-D-galactosamine 6-phosphate. N-Acetyl-D-galactosamine + Protein N(pi)-phospho-L-histidine <=> N-Acetyl-D-galactosamine 6-phosphate + Protein histidine (R08366, EC 2.7.1.-). Catalysed by N-acetylgalactosamine PTS system EIIA component: SPNOXC03310; N-acetylgalactosamine PTS system EIIB component: agaV (SPNOXC03330); N-acetylgalactosamine PTS system EIIC component: agaW (SPNOXC03340); N-acetylgalactosamine PTS system EIID component: agaD (SPNOXC03350).
- D-Galactosamine <=> D-Galactosamine 6-phosphate. D-Galactosamine + Protein N(pi)-phospho-L-histidine <=> D-Galactosamine 6-phosphate + Protein histidine (R08367, EC 2.7.1.-). Catalysed by N-acetylgalactosamine PTS system EIIA component: SPNOXC03310.
- Maltose 6'-phosphate <=> Maltose. Maltose 6'-phosphate + H2O <=> Maltose + Orthophosphate (R10486, EC 3.1.3.90). Catalysed by maltose 6'-phosphate phosphatase: SPNOXC06880.
- Propan-2-ol <=> Acetone. Propan-2-ol + NAD+ <=> Acetone + NADH + H+ (R10703, EC 1.1.1.-). Catalysed by alcohol dehydrogenase: SPNOXC18110.
- Propane-1,2-diol <=> Hydroxyacetone. Propane-1,2-diol + NAD+ <=> Hydroxyacetone + NADH + H+ (R10717, EC 1.1.1.6). Catalysed by glycerol dehydrogenase: gldA.
- L-Allothreonine <=> L-2-Amino-3-oxobutanoic acid. L-Allothreonine + NADP+ <=> L-2-Amino-3-oxobutanoic acid + NADPH + H+ (R10851, EC 1.1.1.381). Catalysed by 3-hydroxy acid dehydrogenase / malonic semialdehyde reductase: SPNOXC16810.
- (S)-2-Aminobutanoate <=> 2-Oxobutanoate. (S)-2-Aminobutanoate + 2-Oxoglutarate <=> 2-Oxobutanoate + L-Glutamate (R10991, EC 2.6.1.42). Catalysed by branched-chain amino acid aminotransferase: SPNOXC07670, SPNOXC09580.
- (R)-Lipoate <=> Enzyme N6-(lipoyl)lysine. ATP + (R)-Lipoate + [Lipoyl-carrier protein]-L-lysine <=> Protein N6-(lipoyl)lysine + AMP + Diphosphate (R11143, EC 6.3.1.20). Catalysed by lipoate---protein ligase: SPNOXC10440.
- Acyl-[acyl-carrier protein] <=> Acyl phosphate. Acyl-[acyl-carrier protein] + Orthophosphate <=> Acyl phosphate + Acyl-carrier protein (R12240, EC 2.3.1.274). Catalysed by phosphate acyltransferase: plsX (SPNOXC00770).
- (R)-Lipoate <=> Lipoylprotein. ATP + (R)-Lipoate + Glycine cleavage system H <=> Lipoylprotein + AMP + Diphosphate (R12433, EC 6.3.1.20). Catalysed by lipoate---protein ligase: SPNOXC10440.
- Dihydrolipoate <=> Dihydrolipoyl-AMP. ATP + Dihydrolipoate <=> Dihydrolipoyl-AMP + Diphosphate (R12434). Catalysed by lipoate---protein ligase: SPNOXC10440.
- Acyl-[acyl-carrier protein] + Malonyl-[acyl-carrier protein] <=> 3-Oxoacyl-[acyl-carrier protein] + CO2 + Acyl-carrier protein (R02768, EC 2.3.1.179). Catalysed by 3-oxoacyl-[acyl-carrier-protein] synthase II: fabF.

Other genes on the map
- penA (SPNOXC14700): penicillin-binding protein 2b [K00687]
- atpB (SPNOXC13250): ATP synthase A chain [K02108]
- atpF (SPNOXC13240): ATP synthase B chain [K02109]
- atpE (SPNOXC13260): ATP synthase C chain [K02110]
- atpA (SPNOXC13220): ATP synthase alpha chain [K02111; EC 7.1.2.2, 7.2.2.1]
- atpD (SPNOXC13200): ATP synthase beta chain [K02112; EC 7.1.2.2, 7.2.2.1]
- atpH (SPNOXC13230): putative ATP synthase delta chain [K02113]
- atpC (SPNOXC13190): ATP synthase epsilon chain [K02114]
- atpG (SPNOXC13210): ATP synthase gamma chain [K02115]
- nagB (SPNOXC12470): glucosamine-6-phosphate isomerase [K02564; EC 3.5.99.6]
- pbp1B (SPNOXC18510): penicillin-binding protein 1B [K03693]
- pbp1A (SPNOXC03650): putative penicillin-binding protein 1A [K05366; EC 2.4.99.28, 3.4.16.4]
- SPNOXC07820: putative D-alanyl-D-alanine carboxypeptidase [K07258; EC 3.4.16.4]
- SPNOXC05780: putative carboxypeptidase [K07260; EC 3.4.17.14]
- pbp2A (SPNOXC17690): penicillin-binding protein 2a [K12555; EC 2.4.99.28, 3.4.16.4]
- pbpX (SPNOXC03450): putative penicillin binding protein 2x [K12556]

Modules complete in this genome
- Valine/isoleucine biosynthesis, pyruvate => valine / 2-oxobutanoate => isoleucine (M00019)
- Cysteine biosynthesis, serine => cysteine (M00021)
- Tryptophan biosynthesis, chorismate => tryptophan (M00023)
- Riboflavin biosynthesis, plants and bacteria, GTP => riboflavin/FMN/FAD (M00125)
- C10-C20 isoprenoid biosynthesis, bacteria (M00364)
- De novo purine biosynthesis, PRPP + glutamine => IMP (M00048)
- Adenine ribonucleotide biosynthesis, IMP => ADP,ATP (M00049)
- Guanine ribonucleotide biosynthesis, IMP => GDP,GTP (M00050)
- Pyrimidine ribonucleotide biosynthesis, UMP => UDP/UTP,CDP/CTP (M00052)
- Deoxyribonucleotide biosynthesis, ADP/GDP/CDP/UDP => dATP/dGTP/dCTP/dUTP (M00053)
- C1-unit interconversion, prokaryotes (M00140)
- Glycolysis, core module involving three-carbon compounds (M00002)
- PRPP biosynthesis, ribose-5P => PRPP (M00005)
- Pentose phosphate pathway, oxidative phase, glucose-6P => ribulose-5P (M00006)
- Glycolysis (Embden-Meyerhof pathway), glucose => pyruvate (M00001)
- Proline biosynthesis, glutamate => proline (M00015)
- Methionine biosynthesis, aspartate => homoserine => methionine (M00017)
- Threonine biosynthesis, aspartate => homoserine => threonine (M00018)
- Coenzyme A biosynthesis, pantothenate => CoA (M00120)
- UDP-Glc biosynthesis, Glc => UDP-Glc (M00549)
- Ascorbate degradation, ascorbate => D-xylulose-5P (M00550)
- Galactose degradation, Leloir pathway, galactose => alpha-D-glucose-1P (M00632)
- UDP-Gal biosynthesis, Gal => UDP-Gal (M00554)
- Isoleucine biosynthesis, threonine => 2-oxobutanoate => isoleucine (M00570)
- F-type ATPase, prokaryotes and chloroplasts (M00157)
- Phosphate acetyltransferase-acetate kinase pathway, acetyl-CoA => acetate (M00579)
- Fatty acid biosynthesis, initiation (M00082)
- Fatty acid biosynthesis, elongation (M00083)
- Pyruvate oxidation, pyruvate => acetyl-CoA (M00307)
- Glycogen degradation, glycogen => glucose-6P (M00855)
- Glycogen biosynthesis, glucose-1P => glycogen/starch (M00854)
- Pyrimidine deoxyribonucleotide biosynthesis, UDP => dTTP (M00938)
- UDP-GlcNAc biosynthesis, prokaryotes, Fru-6P => UDP-GlcNAc (M00909)
- Pyridoxal phosphate biosynthesis, R5P + glyceraldehyde-3P + glutamine => pyridoxal-P (M00916)
- Thiamine salvage pathway, HMP/HET => TMP (M00899)
- UDP-MurNAc biosynthesis, Fru-6P => UDP-MurNAc (M00995)
- UDP-D-FucNAc4N biosynthesis, UDP-GlcNAc => UDP-D-FucNAc4N (M01037)

Related pathways
- Glycolysis / Gluconeogenesis; Citrate cycle (TCA cycle); Pentose phosphate pathway; Pentose and glucuronate interconversions; Fructose and mannose metabolism; Galactose metabolism; Ascorbate and aldarate metabolism; Fatty acid biosynthesis; Oxidative phosphorylation; Arginine biosynthesis; Purine metabolism; Pyrimidine metabolism; Alanine, aspartate and glutamate metabolism; Glycine, serine and threonine metabolism; Monobactam biosynthesis; Cysteine and methionine metabolism; Valine, leucine and isoleucine degradation; Valine, leucine and isoleucine biosynthesis; Lysine biosynthesis; Arginine and proline metabolism; Carbapenem biosynthesis; Benzoate degradation; Phenylalanine, tyrosine and tryptophan biosynthesis; Taurine and hypotaurine metabolism; Selenocompound metabolism; Cyanoamino acid metabolism; D-Amino acid metabolism; Glutathione metabolism; Starch and sucrose metabolism; Other glycan degradation; Amino sugar and nucleotide sugar metabolism; Streptomycin biosynthesis; O-Antigen nucleotide sugar biosynthesis; Exopolysaccharide biosynthesis; Peptidoglycan biosynthesis; Teichoic acid biosynthesis; Glycerolipid metabolism; Inositol phosphate metabolism; Glycerophospholipid metabolism; Sphingolipid metabolism; Pyruvate metabolism; Xylene degradation; Chloroalkane and chloroalkene degradation; Naphthalene degradation; Glyoxylate and dicarboxylate metabolism; Propanoate metabolism; Butanoate metabolism; C5-Branched dibasic acid metabolism; One carbon pool by folate; Methane metabolism; Carbon fixation by Calvin cycle; Other carbon fixation pathways; Thiamine metabolism; Riboflavin metabolism; Vitamin B6 metabolism; Nicotinate and nicotinamide metabolism; Pantothenate and CoA biosynthesis; Biotin metabolism; Lipoic acid metabolism; Folate biosynthesis; Porphyrin metabolism; Terpenoid backbone biosynthesis; Nitrogen metabolism; Sulfur metabolism
